Generated by homology with MetaCyc database (JunGeng/Microbiota-D3): photosynthetic 3-hydroxybutanoate biosynthesis (engineered)
Organism: Granulicatella elegans ATCC 700633
4 reactions and 4 genes.

reaction | equation | compartment | EC | gene rule | PMID
2,3-bisphosphoglycerate-independent phosphoglycerate mutase;2,3-bisphosphoglycerate-dependent phosphoglycerate mutase;cofactor-independent phosphoglycerate mutase | 2-phospho-D-glycerate ⇌ 3-phospho-D-glycerate | system | 5.4.2.12 | WP_006703958.1 | -
enolase;phosphoglycerate enolase;phosphopyruvate hydratase | 2-phospho-D-glycerate ⇌ phosphoenolpyruvate + H2O | system | 4.2.1.11 | WP_006703959.1 | -
pyruvate kinase | ADP + phosphoenolpyruvate + H+ → ATP + pyruvate | system | 2.7.1.40 | WP_006702862.1 | -
pyruvate dehydrogenase | CoA + NAD+ + pyruvate → acetyl-CoA + CO2 + NADH | system | - | WP_006702449.1 | -